A KEGG organism pathway
Organism: Monopterus albus (swamp eel) (Eukaryotes > Animals > Fishes > other Teleostei) (part 9 of 13)
Derived from the reference map by orthology, which does not show that the pathway is active here.

## Further reactions
  L-Serine <=> Dehydroalanine. L-Serine <=> Dehydroalanine + H2O (R00590, EC 4.3.1.17). Catalysed by L-serine/L-threonine ammonia-lyase: sds, sdsl.
  L-Serine <=> L-Cysteine. L-Serine + Hydrogen sulfide <=> L-Cysteine + H2O (R00891, EC 4.2.1.22). Catalysed by cystathionine beta-synthase: cbsa.
  L-Serine <=> 5,10-Methylenetetrahydromethanopterin. L-Serine + 5,6,7,8-Tetrahydromethanopterin <=> 5,10-Methylenetetrahydromethanopterin + Glycine + H2O (R09099, EC 2.1.2.1). Catalysed by glycine hydroxymethyltransferase: shmt1, shmt2.
  UDP-N-acetyl-alpha-D-glucosamine <=> Chitin. UDP-N-acetyl-alpha-D-glucosamine + Chitin <=> UDP + Chitin (R02335, EC 2.4.1.16). Catalysed by chitin synthase: 109952811, chs1 (109969026).
  Chitin <=> N-Acetyl-D-glucosamine. Chitin + H2O <=> N-Acetyl-D-glucosamine + Chitin (R01206, EC 3.2.1.14). Catalysed by chitinase: chia (109956249), 109966741, 109966742, 109966757, 109970381, chia.1 (109970382).
  N-Acetyl-D-glucosamine <=> N-Acetyl-D-mannosamine (R01207, EC 5.1.3.8). Catalysed by N-acylglucosamine 2-epimerase: renbp (109952549).
  Chitin <=> Chitobiose. Chitin + H2O <=> Chitobiose + Chitin (R02334, EC 3.2.1.14). Catalysed by chitinase: chia, 109966741, 109966742, 109966757, 109970381, chia.1.
  Chitobiose <=> N-Acetyl-D-glucosamine. Chitobiose + H2O <=> 2 N-Acetyl-D-glucosamine (R00022, EC 3.2.1.52). Catalysed by hexosaminidase: hexb.
  Uroporphyrinogen I <=> Coproporphyrinogen I. Uroporphyrinogen I <=> Coproporphyrinogen I + 4 CO2 (R04972, EC 4.1.1.37). Catalysed by uroporphyrinogen decarboxylase: urod.
  Heme <=> Biliverdin. Heme + 3 [Reduced NADPH---hemoprotein reductase] + 3 Oxygen <=> Biliverdin + CO + Fe2+ + 3 [Oxidized NADPH---hemoprotein reductase] + 3 H2O (R00311, EC 1.14.14.18). Catalysed by heme oxygenase 1: hmox1b (109958416), hmox1a (109973494); heme oxygenase 2: hmox2b (109972913).
  Heme <=> Cytochrome c. Cytochrome c <=> Apocytochrome c + Heme (R02480, EC 4.4.1.17). Catalysed by cytochrome c heme-lyase: hccsb (109965559).
  Heme <=> Heme O. Heme + H2O + trans,trans-Farnesyl diphosphate <=> Heme O + Diphosphate (R07411, EC 2.5.1.141). Catalysed by heme o synthase: cox10 (109967949).
  Heme O <=> Heme A. Heme O + H2O + 2 Acceptor <=> Heme A + 2 Reduced acceptor (R07412, EC 1.17.99.9). Catalysed by heme a synthase: cox15 (109961163).
  L-Proline <=> Hydroxyproline. L-Proline + 2-Oxoglutarate + Oxygen <=> Hydroxyproline + Succinate + CO2 (R01252, EC 1.14.11.2). Catalysed by prolyl 4-hydroxylase: p4ha3 (109953200), 109960035, p4ha1b (109961389), 109969656.
  Hydroxyproline <=> L-1-Pyrroline-3-hydroxy-5-carboxylate. Hydroxyproline + NAD+ <=> L-1-Pyrroline-3-hydroxy-5-carboxylate + NADH + H+ (R03291, EC 1.5.1.2). Catalysed by pyrroline-5-carboxylate reductase: pycr1b, pycr3, pycr1a.
  Hydroxyproline <=> L-1-Pyrroline-3-hydroxy-5-carboxylate. Hydroxyproline + NADP+ <=> L-1-Pyrroline-3-hydroxy-5-carboxylate + NADPH + H+ (R03293, EC 1.5.1.2). Catalysed by pyrroline-5-carboxylate reductase: pycr1b, pycr3, pycr1a.
  Hydroxyproline <=> L-1-Pyrroline-3-hydroxy-5-carboxylate. Hydroxyproline + Quinone <=> L-1-Pyrroline-3-hydroxy-5-carboxylate + Hydroquinone (R03295, EC 1.5.5.3). Catalysed by hydroxyproline dehydrogenase: prodh2 (109973598).
  alpha-D-Ribose 1-phosphate <=> D-Ribose 5-phosphate (R01057, EC 5.4.2.2, 5.4.2.7). Catalysed by phosphoglucomutase: pgm1, 109970620; phosphoglucomutase / phosphopentomutase: pgm2.
  UMP <=> UTP. UTP + H2O <=> UMP + Diphosphate (R00662, EC 3.6.1.9, 3.6.1.-). Catalysed by ectonucleotide pyrophosphatase/phosphodiesterase family member 1/3: enpp1, 109973202; putative bifunctional nucleoside triphosphate pyrophosphatase / methyltransferase: asmtl.
  UMP <=> Uridine. UMP + H2O <=> Uridine + Orthophosphate (R00963, EC 3.1.3.5). Catalysed by 5'-nucleotidase: 109956373, nt5c2b, 109962310, 109963467, nt5c2a, 109968368, nt5m, nt5c1aa; 5'-nucleotidase: nt5e.
  UMP <=> Uridine. UTP + Uridine <=> UDP + UMP (R00967). Catalysed by uridine kinase: uckl1b, uck2a, 109970559, uck2b, uck1.
  UMP <=> Uridine. GTP + Uridine <=> GDP + UMP (R00968, EC 2.7.1.48). Catalysed by uridine kinase: uckl1b, uck2a, 109970559, uck2b, uck1.
  UMP <=> Uridine. ITP + Uridine <=> IDP + UMP (R00970). Catalysed by uridine kinase: uckl1b, uck2a, 109970559, uck2b, uck1.
  UMP <=> Uridine. dGTP + Uridine <=> dGDP + UMP (R01880). Catalysed by uridine kinase: uckl1b, uck2a, 109970559, uck2b, uck1.
  UMP <=> Uridine. dTTP + Uridine <=> dTDP + UMP (R02097). Catalysed by uridine kinase: uckl1b, uck2a, 109970559, uck2b, uck1.
  UMP <=> Uridine. dCTP + Uridine <=> dCDP + UMP (R02327). Catalysed by uridine kinase: uckl1b, uck2a, 109970559, uck2b, uck1.
  UMP <=> Uridine. dUTP + Uridine <=> dUDP + UMP (R02332). Catalysed by uridine kinase: uckl1b, uck2a, 109970559, uck2b, uck1.
  Riboflavin <=> FMN. FMN + H2O <=> Riboflavin + Orthophosphate (R00548, EC 3.1.3.2). Catalysed by tartrate-resistant acid phosphatase type 5: acp5a (109957904); low molecular weight phosphotyrosine protein phosphatase: acp1; lysosomal acid phosphatase: acp2 (109955797).
  FAD <=> FMN. FAD + H2O <=> AMP + FMN (R00160, EC 3.6.1.9). Catalysed by ectonucleotide pyrophosphatase/phosphodiesterase family member 1/3: enpp1, 109973202.
  Thiamin diphosphate <=> Thiamin monophosphate. Thiamin diphosphate + H2O <=> Thiamin monophosphate + Orthophosphate (R00615, EC 3.6.1.15). Catalysed by nucleoside-triphosphatase: ntpcr.
  Thiamin diphosphate <=> Thiamin triphosphate. Thiamin triphosphate + H2O <=> Thiamin diphosphate + Orthophosphate (R00618, EC 3.6.1.28). Catalysed by thiamine-triphosphatase: thtpa (109953009).
  Thiamin diphosphate <=> Thiamin triphosphate. Thiamin diphosphate + ADP <=> Thiamin triphosphate + AMP (R11319, EC 2.7.4.3). Catalysed by adenylate kinase: ak5, ak8, ak1, ak4, ak7a, ak7b, ak2.
  1-Phosphatidyl-D-myo-inositol <=> Inositol 1-phosphate. 1-Phosphatidyl-D-myo-inositol + H2O <=> Inositol 1-phosphate + 1,2-Diacyl-sn-glycerol (R03332, EC 3.1.4.11, 4.6.1.13). Catalysed by phosphatidylinositol phospholipase C, gamma-1: 109961232, plcg1; 1-phosphatidylinositol phosphodiesterase: 109958561, 109974696; phosphatidylinositol phospholipase C, delta: plcd1a, 109962629, plcd3a, 109966681, plcd4b; phosphatidylinositol phospholipase C, beta: plcb1, plcb4b, plcb1l, plcb3, plcb2; phosphatidylinositol phospholipase C, gamma-2: plcg2; phosphatidylinositol phospholipase C, epsilon: plce1; phosphatidylinositol phospholipase C, zeta: 109974502; phosphatidylinositol phospholipase C, eta: plch2b, plch2a, 109973081, plch1.
  Inositol 1-phosphate <=> myo-Inositol. Inositol 1-phosphate + H2O <=> myo-Inositol + Orthophosphate (R01185, EC 3.1.3.25). Catalysed by myo-inositol-1(or 4)-monophosphatase: 109965883, 109970117.
  myo-Inositol + CDP-diacylglycerol <=> 1-Phosphatidyl-D-myo-inositol. CDP-diacylglycerol + myo-Inositol <=> CMP + 1-Phosphatidyl-D-myo-inositol (R01802, EC 2.7.8.11). Catalysed by CDP-diacylglycerol--inositol 3-phosphatidyltransferase: cdipt (109967578).
  1-Phosphatidyl-D-myo-inositol <=> 1-Phosphatidyl-1D-myo-inositol 3-phosphate. ATP + 1-Phosphatidyl-D-myo-inositol <=> ADP + 1-Phosphatidyl-1D-myo-inositol 3-phosphate (R03362, EC 2.7.1.137, 2.7.1.154). Catalysed by phosphatidylinositol 3-kinase: pik3c3 (109971461); phosphatidylinositol-4-phosphate 3-kinase: pik3c2a (109956435), pik3c2b (109966904), pik3c2g (109973002).
  1-Phosphatidyl-D-myo-inositol <=> 1-Phosphatidyl-1D-myo-inositol 3-phosphate. 1-Phosphatidyl-1D-myo-inositol 3-phosphate + H2O <=> 1-Phosphatidyl-D-myo-inositol + Orthophosphate (R03363, EC 3.1.3.64, 3.1.3.67). Catalysed by myotubularin: mtm1 (109957228); phosphatidylinositol-3,4,5-trisphosphate 3-phosphatase and dual-specificity protein phosphatase PTEN: pten (109960336), ptenb (109969673).
  1-Phosphatidyl-D-myo-inositol <=> 1-Phosphatidyl-1D-myo-inositol 4-phosphate. 1-Phosphatidyl-1D-myo-inositol 4-phosphate + H2O <=> 1-Phosphatidyl-D-myo-inositol + Orthophosphate (R11680, EC 3.1.3.-). Catalysed by phosphatidylinositol 4-phosphatase: sacm1lb (109972054); phosphatidylinositol 4-phosphatase: inpp5f (109961649).
  1-Phosphatidyl-1D-myo-inositol 4-phosphate <=> 1-Phosphatidyl-D-myo-inositol 4,5-bisphosphate. 1-Phosphatidyl-D-myo-inositol 4,5-bisphosphate + H2O <=> 1-Phosphatidyl-1D-myo-inositol 4-phosphate + Orthophosphate (R04404, EC 3.1.3.36). Catalysed by inositol polyphosphate 5-phosphatase INPP5B/F: inpp5b (109954690), ocrl (109955835); inositol polyphosphate 5-phosphatase INPP5E: inpp5e (109959114); synaptojanin: synj1 (109959213).
  1-Phosphatidyl-1D-myo-inositol 4-phosphate <=> 1-Phosphatidyl-1D-myo-inositol 3,4-bisphosphate. ATP + 1-Phosphatidyl-1D-myo-inositol 4-phosphate <=> ADP + 1-Phosphatidyl-1D-myo-inositol 3,4-bisphosphate (R05795, EC 2.7.1.154). Catalysed by phosphatidylinositol-4-phosphate 3-kinase: pik3c2a, pik3c2b, pik3c2g.
  1-Phosphatidyl-1D-myo-inositol 3,4-bisphosphate <=> 1-Phosphatidyl-1D-myo-inositol 3-phosphate. 1-Phosphatidyl-1D-myo-inositol 3,4-bisphosphate + H2O <=> 1-Phosphatidyl-1D-myo-inositol 3-phosphate + Orthophosphate (R07299, EC 3.1.3.66). Catalysed by inositol polyphosphate-4-phosphatase: inpp4b, 109960502, inpp4aa.
  (GlcN)1 (Ino(acyl)-P)1 (Man)4 (EtN)1 (P)1 <=> (GlcN)1 (Ino(acyl)-P)1 (Man)4 (EtN)2 (P)2. Phosphatidylethanolamine + G00140 <=> 1,2-Diacyl-sn-glycerol + G00141 (R05923, EC 2.7.-.-). Catalysed by GPI ethanolamine phosphate transferase 2/3 subunit F: pigf; GPI ethanolamine phosphate transferase 3 subunit O: pigo.
  (GlcN)1 (Ino(acyl)-P)1 (Man)4 (EtN)2 (P)2 <=> (GlcN)1 (Ino(acyl)-P)1 (Man)4 (EtN)3 (P)3. Phosphatidylethanolamine + G00141 <=> 1,2-Diacyl-sn-glycerol + G00151 (R05924, EC 2.7.-.-). Catalysed by GPI ethanolamine phosphate transferase 2/3 subunit F: pigf; ethanolamine phosphate transferase 2 subunit G: pigg.
  Menaquinone <=> Menaquinol. Menaquinone + H+ + NADH <=> Menaquinol + NAD+ (R02964, EC 1.6.5.2). Catalysed by NAD(P)H dehydrogenase (quinone): nqo1 (109951234), 109951369.
  2-Polyprenyl-6-methoxyphenol <=> 2-Polyprenyl-6-methoxy-1,4-benzoquinone. 2-Polyprenyl-6-methoxyphenol + Oxygen <=> 2-Polyprenyl-6-methoxy-1,4-benzoquinone + H2O (R08773, EC 1.14.13.-). Catalysed by 4-hydroxy-3-polyprenylbenzoate 5-hydroxylase / 2-methoxy-6-polyprenylphenol 4-hydroxylase: coq6.
  2-Polyprenyl-6-methoxy-1,4-benzoquinone <=> 2-Polyprenyl-3-methyl-6-methoxy-1,4-benzoquinone. 2-Polyprenyl-6-methoxy-1,4-benzoquinone + S-Adenosyl-L-methionine <=> 2-Polyprenyl-3-methyl-6-methoxy-1,4-benzoquinone + S-Adenosyl-L-homocysteine (R08774). Catalysed by 2-methoxy-6-polyprenyl-1,4-benzoquinol methylase: coq5.
  2-Polyprenyl-3-methyl-6-methoxy-1,4-benzoquinone <=> 2-Polyprenyl-3-methyl-5-hydroxy-6-methoxy-1,4-benzoquinone. 2-Polyprenyl-3-methyl-6-methoxy-1,4-benzoquinone + Reduced acceptor + Oxygen <=> 2-Polyprenyl-3-methyl-5-hydroxy-6-methoxy-1,4-benzoquinone + Acceptor + H2O (R08775, EC 1.14.13.-). Catalysed by 3-demethoxyubiquinol 3-hydroxylase: coq7.
  L-Homocysteine <=> L-Methionine. S-Methyl-L-methionine + L-Homocysteine <=> 2 L-Methionine (R11063, EC 2.1.1.10). Catalysed by homocysteine S-methyltransferase: 109965734.
  UDP-glucose <=> D-Glucose 1-phosphate. UDP-glucose + H2O <=> UMP + D-Glucose 1-phosphate (R00287, EC 3.6.1.9). Catalysed by ectonucleotide pyrophosphatase/phosphodiesterase family member 1/3: enpp1, 109973202.
  Sucrose <=> D-Glucose + D-Fructose. Sucrose + H2O <=> D-Fructose + D-Glucose (R00801, EC 3.2.1.20). Catalysed by maltase-glucoamylase: si; lysosomal alpha-glucosidase: gaa2 (109952354), gaa (109969497); neutral alpha-glucosidase C: ganc (109962447).
  D-Glucose 1-phosphate <=> alpha-D-Glucose 1,6-bisphosphate. 3-Phospho-D-glyceroyl phosphate + D-Glucose 1-phosphate <=> 3-Phospho-D-glycerate + alpha-D-Glucose 1,6-bisphosphate (R01660, EC 2.7.1.106). Catalysed by glucose-1,6-bisphosphate synthase: pgm2l1 (109953093).
  alpha,alpha-Trehalose <=> D-Glucose. alpha,alpha-Trehalose + H2O <=> 2 D-Glucose (R00010, EC 3.2.1.28). Catalysed by alpha,alpha-trehalase: treh (109968453).
  Cellobiose <=> D-Glucose. Cellobiose + H2O <=> 2 D-Glucose (R00306, EC 3.2.1.21). Catalysed by beta-glucosidase: gba3.
  Cellodextrin <=> Cellobiose. Cellodextrin + (n-2) H2O <=> (n-2) D-Glucose + Cellobiose (R02887, EC 3.2.1.21). Catalysed by beta-glucosidase: gba3.
  beta-D-Glucoside <=> D-Glucose. beta-D-Glucoside + H2O <=> D-Glucose + ROH (R03527, EC 3.2.1.21). Catalysed by beta-glucosidase: gba3.
  UDP-glucuronate <=> D-Glucuronate. UDP-glucuronate + H2O <=> UDP + D-Glucuronate (R08615, EC 2.4.1.17). Catalysed by glucuronosyltransferase: 109953144, 109953145, 109957118, 109957119, 109971896, 109971897, 109971912, 109973125, 109974057.
  D-Glucuronolactone <=> D-Glucarate. D-Glucuronolactone + NAD+ + 2 H2O <=> D-Glucarate + NADH + H+ (R02957, EC 1.2.1.3). Catalysed by aldehyde dehydrogenase (NAD+): aldh16a1, 109957383, aldh3a2b, aldh2; aldehyde dehydrogenase family 7 member A1: aldh7a1.
  L-Arabitol <=> L-Arabinose. L-Arabitol + NAD+ <=> L-Arabinose + NADH + H+ (R01758, EC 1.1.1.21). Catalysed by aldehyde reductase: akr1b1.2 (109968263).
  L-Arabitol <=> L-Arabinose. L-Arabitol + NADP+ <=> L-Arabinose + NADPH + H+ (R01759, EC 1.1.1.21). Catalysed by aldehyde reductase: akr1b1.2.
  (GlcNAc)3 (Man)3 (Asn)1 <=> (GlcNAc)3 (LFuc)1 (Man)3 (Asn)1. GDP-L-fucose + G00014 <=> GDP + G10770 (R09319, EC 2.4.1.68). Catalysed by glycoprotein 6-alpha-L-fucosyltransferase: fut8b.
  (Gal)1 (GlcNAc)3 (LFuc)1 (Man)3 (Asn)1 <=> (Gal)1 (GlcNAc)2 (LFuc)1 (Man)3 (Asn)1. G13057 + H2O <=> N-Acetyl-D-glucosamine + G13058 (R09323, EC 3.2.1.52). Catalysed by hexosaminidase: hexd (109972834).
  Indole-3-acetaldehyde <=> Indole-3-acetate. Indole-3-acetaldehyde + NAD+ + H2O <=> Indole-3-acetate + NADH + H+ (R02678, EC 1.2.1.3). Catalysed by aldehyde dehydrogenase (NAD+): aldh16a1, 109957383, aldh3a2b, aldh2; aldehyde dehydrogenase family 7 member A1: aldh7a1.
  L-Tryptophan <=> Indolepyruvate. L-Tryptophan + H2O + Oxygen <=> Indolepyruvate + Ammonia + Hydrogen peroxide (R00677, EC 1.4.3.2). Catalysed by L-amino-acid oxidase: il4i1.
  3,4-Dihydroxyphenylacetaldehyde <=> 3,4-Dihydroxyphenylacetate. 3,4-Dihydroxyphenylacetaldehyde + NAD+ + H2O <=> 3,4-Dihydroxyphenylacetate + NADH + H+ (R03300, EC 1.2.1.5). Catalysed by aldehyde dehydrogenase (NAD(P)+): aldh3b4, aldh3b1.
  3,4-Dihydroxyphenylacetaldehyde <=> 3,4-Dihydroxyphenylacetate. 3,4-Dihydroxyphenylacetaldehyde + NADP+ + H2O <=> 3,4-Dihydroxyphenylacetate + NADPH + H+ (R03302, EC 1.2.1.5). Catalysed by aldehyde dehydrogenase (NAD(P)+): aldh3b4, aldh3b1.
  L-Formylkynurenine <=> Formylanthranilate. L-Formylkynurenine + H2O <=> Formylanthranilate + L-Alanine (R03936, EC 3.7.1.3). Catalysed by kynureninase: kynu.
  Formylanthranilate <=> Anthranilate. Formylanthranilate + H2O <=> Formate + Anthranilate (R00988, EC 3.5.1.9). Catalysed by arylformamidase: afmid.
  Anthranilate <=> L-Kynurenine. L-Kynurenine + H2O <=> Anthranilate + L-Alanine (R00987, EC 3.7.1.3). Catalysed by kynureninase: kynu.
  L-Kynurenine <=> 4-(2-Aminophenyl)-2,4-dioxobutanoate. L-Kynurenine + 2-Oxoglutarate <=> 4-(2-Aminophenyl)-2,4-dioxobutanoate + L-Glutamate (R01956, EC 2.6.1.7). Catalysed by kynurenine---oxoglutarate transaminase / cysteine-S-conjugate beta-lyase / glutamine---phenylpyruvate transaminase: kyat3, kyat1; kynurenine/2-aminoadipate aminotransferase: aadat.
  3-Hydroxyanthranilate <=> Cinnavalininate. 2 3-Hydroxyanthranilate + 4 Oxygen <=> Cinnavalininate + 2 Superoxide + 2 Hydrogen peroxide + 2 H+ (R02670, EC 1.11.1.6). Catalysed by catalase: cat.
  Nicotinate D-ribonucleotide <=> Nicotinate. Nicotinate D-ribonucleotide + Diphosphate + ADP + Orthophosphate <=> Nicotinate + 5-Phospho-alpha-D-ribose 1-diphosphate + ATP + H2O + H+ (R01724, EC 6.3.4.21). Catalysed by nicotinate phosphoribosyltransferase: naprt (109961233).
  1-Methylnicotinamide <=> N1-Methyl-4-pyridone-5-carboxamide. 1-Methylnicotinamide + Oxygen + H2O <=> N1-Methyl-4-pyridone-5-carboxamide + Hydrogen peroxide + H+ (R04085, EC 1.2.3.1). Catalysed by aldehyde oxidase: aox6.
  1-Methylnicotinamide <=> N1-Methyl-2-pyridone-5-carboxamide. 1-Methylnicotinamide + Oxygen + H2O <=> N1-Methyl-2-pyridone-5-carboxamide + Hydrogen peroxide + H+ (R08408, EC 1.2.3.1). Catalysed by aldehyde oxidase: aox6.
  Nicotinate D-ribonucleotide <=> Deamino-NAD+. Deamino-NAD+ + H2O <=> AMP + Nicotinate D-ribonucleotide (R03004, EC 3.6.1.22, 3.6.1.9). Catalysed by ectonucleotide pyrophosphatase/phosphodiesterase family member 1/3: enpp1, 109973202; NAD+ diphosphatase: nudt12 (109957338).
  Nicotinate D-ribonucleotide <=> Nicotinate D-ribonucleoside. Nicotinate D-ribonucleotide + H2O <=> Nicotinate D-ribonucleoside + Orthophosphate (R03346, EC 3.1.3.5). Catalysed by 5'-nucleotidase: 109956373, nt5c2b, 109962310, 109963467, nt5c2a, 109968368, nt5m, nt5c1aa; 5'-nucleotidase: nt5e.
  Nicotinate D-ribonucleoside <=> Nicotinate. Nicotinate D-ribonucleoside + Orthophosphate <=> Nicotinate + alpha-D-Ribose 1-phosphate + H+ (R02295, EC 2.4.2.1). Catalysed by purine-nucleoside phosphorylase: pnp5b, pnp6, pnp4a, pnp5a.
  Nicotinate D-ribonucleotide <=> Nicotinate D-ribonucleoside. Nicotinate D-ribonucleotide + ADP <=> Nicotinate D-ribonucleoside + ATP (R03347, EC 2.7.1.173). Catalysed by nicotinamide/nicotinate riboside kinase: 109955409, nmrk1 (109956505), mibp2 (109963293), mibp (109967405).
  NAD+ <=> Nicotinamide. NAD+ + H2O <=> Nicotinamide + ADP-ribose (R00102, EC 3.2.2.6). Catalysed by NAD(+) hydrolase SARM1: sarm1 (109960205).
  NAD+ <=> NADP+. ATP + NAD+ <=> ADP + NADP+ (R00104, EC 2.7.1.23). Catalysed by NAD+ kinase: nadkb (109955328), nadk2 (109960758), nadka (109967140).
  NAD+ <=> Nicotinamide. NAD+ + Histone N6-acetyl-L-lysine + H2O <=> Nicotinamide + Histone-L-lysine + O-Acetyl-ADP-ribose + H+ (R10633, EC 2.3.1.286). Catalysed by NAD-dependent protein deacetylase sirtuin 1: sirt1 (109961229); NAD-dependent protein deacetylase sirtuin 2: sirt2 (109952557); NAD-dependent protein deacetylase sirtuin 3: 109966902, sirt3 (109971564); NAD-dependent protein deacetylase sirtuin 5: 109957715, sirt5 (109961281); NAD-dependent protein deacetylase sirtuin 6: sirt6 (109969397); NAD-dependent protein deacetylase sirtuin 7: sirt7 (109958021).
  NAD+ <=> Nicotinamide. NAD+ + Protein N6-acetyl-L-lysine + H2O <=> Nicotinamide + Protein lysine + O-Acetyl-ADP-ribose + H+ (R10634, EC 2.3.1.286). Catalysed by NAD-dependent protein deacetylase sirtuin 1: sirt1; NAD-dependent protein deacetylase sirtuin 2: sirt2; NAD-dependent protein deacetylase sirtuin 3: 109966902, sirt3; NAD-dependent protein deacetylase sirtuin 5: 109957715, sirt5; NAD-dependent protein deacetylase sirtuin 6: sirt6; NAD-dependent protein deacetylase sirtuin 7: sirt7.
  NAD+ <=> NADP+. NADPH + NAD+ + H+ <=> NADP+ + NADH + H+ (R13176, EC 7.1.1.1). Catalysed by proton-translocating NAD(P)+ transhydrogenase: nnt2 (109963315), nnt (109963428).
  dGDP <=> dGTP. dGTP + Pyruvate <=> dGDP + Phosphoenolpyruvate (R01858, EC 2.7.1.40). Catalysed by pyruvate kinase: pkma, pklr, pkmb.
  dGDP <=> dGMP. ATP + dGMP <=> ADP + dGDP (R02090, EC 2.7.4.8). Catalysed by guanylate kinase: guk1b.
  dCDP <=> dCMP. ATP + dCMP <=> ADP + dCDP (R01665, EC 2.7.4.14). Catalysed by UMP-CMP kinase: cmpk1; UMP-CMP kinase 2, mitochondrial: cmpk2.
  dCDP <=> dCMP. dCDP + H2O <=> dCMP + Orthophosphate (R01667, EC 3.6.1.12). Catalysed by dCTP diphosphatase: dctpp1.
  Links Enzyme N6-(lipoyl)lysine + 4-Methyl-2-oxopentanoate and [Dihydrolipoyllysine-residue (2-methylpropanoyl)transferase] S-(3-methylbutanoyl)dihydrolipoyllysine. 4-Methyl-2-oxopentanoate + Enzyme N6-(lipoyl)lysine <=> [Dihydrolipoyllysine-residue (2-methylpropanoyl)transferase] S-(3-methylbutanoyl)dihydrolipoyllysine + CO2 (R01702, EC 1.2.4.4). Catalysed by 2-oxoisovalerate dehydrogenase E1 component subunit alpha: bckdha; 2-oxoisovalerate dehydrogenase E1 component subunit beta: bckdhb.
  L-Arginine <=> N(omega)-Hydroxyarginine. L-Arginine + Oxygen + NADPH + H+ <=> N(omega)-Hydroxyarginine + NADP+ + H2O (R00558, EC 1.14.13.39). Catalysed by nitric-oxide synthase, brain: nos1 (109959109).
  N(omega)-Hydroxyarginine <=> Nitric oxide. NADPH + 2 N(omega)-Hydroxyarginine + 2 Oxygen + H+ <=> NADP+ + 2 Nitric oxide + 2 L-Citrulline + 2 H2O (R00111, EC 1.14.13.39). Catalysed by nitric-oxide synthase, brain: nos1.
  4-Guanidinobutanoate <=> 4-Aminobutanoate. L-Arginine + 4-Aminobutanoate <=> L-Ornithine + 4-Guanidinobutanoate (R01989, EC 2.1.4.1). Catalysed by glycine amidinotransferase: 109963291, 109963352.
  4-Aminobutanoate <=> Homocarnosine. Homocarnosine + H2O <=> 4-Aminobutanoate + L-Histidine (R01992, EC 3.4.13.18). Catalysed by cytosolic nonspecific dipeptidase: cndp2.
  4-Guanidinobutanoate <=> 4-Aminobutanoate. 4-Guanidinobutanoate + H2O <=> 4-Aminobutanoate + Urea (R01990, EC 3.5.3.7). Catalysed by taurocyamine/4-guanidinobutanoate/3-guanidinopropanoate hydrolase: agmat (109951221).
  D-Arginine <=> 5-Guanidino-2-oxopentanoate. D-Arginine + H2O + Oxygen <=> 5-Guanidino-2-oxopentanoate + Ammonia + Hydrogen peroxide (R02923, EC 1.4.3.3). Catalysed by D-amino-acid oxidase: dao.
  L-Citrulline <=> L-Arginine. 2 L-Arginine + 4 Oxygen + 3 NADPH + 3 H+ <=> 2 Nitric oxide + 2 L-Citrulline + 3 NADP+ + 4 H2O (R00557, EC 1.14.13.39). Catalysed by nitric-oxide synthase, brain: nos1.
  Pyridoxal phosphate <=> Pyridoxamine phosphate. Pyridoxamine phosphate + H2O + Oxygen <=> Pyridoxal phosphate + Ammonia + Hydrogen peroxide (R00277, EC 1.4.3.5). Catalysed by pyridoxamine 5'-phosphate oxidase: pnpo.
  Pyridoxamine phosphate <=> Pyridoxamine. ATP + Pyridoxamine <=> ADP + Pyridoxamine phosphate (R02493, EC 2.7.1.35). Catalysed by pyridoxine kinase: pdxkb, 109972383.
  Pyridoxamine phosphate <=> Pyridoxamine. Pyridoxamine + Orthophosphate <=> Pyridoxamine phosphate + H2O (R02494, EC 3.1.3.74). Catalysed by pyridoxal phosphatase: pdxp; pyridoxal phosphate phosphatase PHOSPHO2: phospho2.
  D-Gluconic acid <=> D-Glucono-1,5-lactone. D-Glucono-1,5-lactone + H2O <=> D-Gluconic acid (R01519, EC 3.1.1.17). Catalysed by gluconolactonase: rgn.
  D-Gluconic acid <=> 6-Phospho-D-gluconate. ATP + D-Gluconic acid <=> ADP + 6-Phospho-D-gluconate (R01737, EC 2.7.1.12). Catalysed by gluconokinase: idnk (109961543).
  Tryptamine <=> Indole-3-acetaldehyde. Tryptamine + H2O + Oxygen <=> Indole-3-acetaldehyde + Ammonia + Hydrogen peroxide (R02173, EC 1.4.3.22, 1.4.3.4). Catalysed by monoamine oxidase: 109960730, 109973931; diamine oxidase: aoc1 (109953334).
  Pregnenolone <=> 3beta-Hydroxypregn-5-en-20-one sulfate. Pregnenolone + 3'-Phosphoadenylyl sulfate <=> 3beta-Hydroxypregn-5-en-20-one sulfate + Adenosine 3',5'-bisphosphate (R08978, EC 2.8.2.2). Catalysed by alcohol sulfotransferase: 109951549, sult2st3.
  17alpha-Hydroxyprogesterone <=> Androstenedione. 17alpha-Hydroxyprogesterone + [Reduced NADPH---hemoprotein reductase] + Oxygen <=> Androstenedione + Acetate + [Oxidized NADPH---hemoprotein reductase] + H2O (R08518, EC 1.14.14.32). Catalysed by steroid 17alpha-monooxygenase / 17alpha-hydroxyprogesterone deacetylase: 109972947, cyp17a1.
  Androstenedione <=> 11beta-Hydroxyandrost-4-ene-3,17-dione. 2 Reduced adrenal ferredoxin + Androstenedione + Oxygen + 2 H+ <=> 11beta-Hydroxyandrost-4-ene-3,17-dione + 2 Oxidized adrenal ferredoxin + H2O (R02725, EC 1.14.15.4). Catalysed by steroid 11beta-monooxygenase: cyp11c1.
  11beta-Hydroxyandrost-4-ene-3,17-dione <=> Adrenosterone. 11beta-Hydroxyandrost-4-ene-3,17-dione + NADP+ <=> Adrenosterone + NADPH + H+ (R04758, EC 1.1.1.146). Catalysed by corticosteroid 11-beta-dehydrogenase isozyme 1: hsd11b1la.
  Androstenedione <=> 5alpha-Androstane-3,17-dione. 5alpha-Androstane-3,17-dione + NADP+ <=> Androstenedione + NADPH + H+ (R10242, EC 1.3.1.22). Catalysed by 3-oxo-5-alpha-steroid 4-dehydrogenase 1: srd5a1; 3-oxo-5-alpha-steroid 4-dehydrogenase 2: srd5a2a; 3-oxo-5-alpha-steroid 4-dehydrogenase 3 / polyprenol reductase: srd5a3.
  5alpha-Androstane-3,17-dione <=> Dihydrotestosterone. 5alpha-Androstane-3,17-dione + NADPH + H+ <=> Dihydrotestosterone + NADP+ (R13220, EC 1.1.1.64). Catalysed by testosterone 17beta-dehydrogenase (NADP+): hsd17b3.
  Androsterone <=> 5alpha-Androstane-3,17-dione. Androsterone + NAD+ <=> 5alpha-Androstane-3,17-dione + NADH + H+ (R02476, EC 1.1.1.-). Catalysed by 11-cis-retinol dehydrogenase / 3alpha-hydroxysteroid dehydrogenase: rdh5.
  Androsterone <=> Androsterone glucuronide. Androsterone + UDP-glucuronate <=> Androsterone glucuronide + UDP (R02478, EC 2.4.1.17). Catalysed by glucuronosyltransferase: 109953144, 109953145, 109957118, 109957119, 109971896, 109971897, 109971912, 109973125, 109974057.
  Progesterone <=> 5beta-Pregnane-3,20-dione. 5beta-Pregnane-3,20-dione + Acceptor <=> Progesterone + Reduced acceptor (R02215, EC 1.3.99.6). Catalysed by 3-oxo-5-beta-steroid 4-dehydrogenase: akr1d1.
  Progesterone <=> 11beta-Hydroxyprogesterone. Progesterone + 2 Reduced ferredoxin + Oxygen + 2 H+ <=> 11beta-Hydroxyprogesterone + 2 Oxidized ferredoxin + H2O (R02218, EC 1.14.15.4). Catalysed by steroid 11beta-monooxygenase: cyp11c1.
  11beta-Hydroxyprogesterone <=> Corticosterone. 11beta-Hydroxyprogesterone + [Reduced NADPH---hemoprotein reductase] + Oxygen <=> Corticosterone + [Oxidized NADPH---hemoprotein reductase] + H2O (R03849, EC 1.14.14.16). Catalysed by steroid 21-monooxygenase: cyp21a2.
  Progesterone <=> 5beta-Pregnane-3,20-dione. Progesterone + NADPH + H+ <=> 5beta-Pregnane-3,20-dione + NADP+ (R02219, EC 1.3.1.3). Catalysed by 3-oxo-5-beta-steroid 4-dehydrogenase: akr1d1.
  Dehydroepiandrosterone <=> Dehydroepiandrosterone sulfate. 3'-Phosphoadenylyl sulfate + Dehydroepiandrosterone <=> Adenosine 3',5'-bisphosphate + Dehydroepiandrosterone sulfate (R03405, EC 2.8.2.2). Catalysed by alcohol sulfotransferase: 109951549, sult2st3.
  Estrone <=> Estrone 3-sulfate. 3'-Phosphoadenylyl sulfate + Estrone <=> Adenosine 3',5'-bisphosphate + Estrone 3-sulfate (R02350, EC 2.8.2.4). Catalysed by estrone sulfotransferase: 109951122.
  Estrone <=> Estradiol-17beta. Estradiol-17beta + NAD+ <=> Estrone + NADH + H+ (R02352, EC 1.1.1.62). Catalysed by 17beta-estradiol 17-dehydrogenase: hsd17b1 (109964241); 17beta-estradiol 17-dehydrogenase / very-long-chain 3-oxoacyl-CoA reductase: hsd20b2 (109959449), hsd17b12b (109965090), hsd17b12a (109973524); 17beta-estradiol 17-dehydrogenase / 3alpha(17beta)-hydroxysteroid dehydrogenase (NAD+): hsd17b2; 17beta-estradiol 17-dehydrogenase / 3alpha(17beta)-hydroxysteroid dehydrogenase (NAD+) / 3-oxoacyl-[acyl-carrier protein] reductase alpha subunit: hsd17b8; 17beta-estradiol 17-dehydrogenase / 3beta-hydroxysteroid 3-dehydrogenase: hsd17b7.
  Estradiol-17beta <=> 19-Oxotestosterone. 19-Oxotestosterone + Oxygen + [Reduced NADPH---hemoprotein reductase] <=> Estradiol-17beta + Formate + [Oxidized NADPH---hemoprotein reductase] + H2O (R03087, EC 1.14.14.14). Catalysed by aromatase: cyp19a1a, cyp19a1b.
  19-Oxotestosterone <=> 19-Hydroxytestosterone. 19-Hydroxytestosterone + [Reduced NADPH---hemoprotein reductase] + Oxygen <=> 19-Oxotestosterone + [Oxidized NADPH---hemoprotein reductase] + 2 H2O (R04761, EC 1.14.14.14). Catalysed by aromatase: cyp19a1a, cyp19a1b.
  19-Hydroxytestosterone <=> Testosterone. Testosterone + [Reduced NADPH---hemoprotein reductase] + Oxygen <=> 19-Hydroxytestosterone + [Oxidized NADPH---hemoprotein reductase] + H2O (R02501, EC 1.14.14.14). Catalysed by aromatase: cyp19a1a, cyp19a1b.
  Testosterone <=> Androstenediol. Testosterone + H+ + NADH <=> Androstenediol + NAD+ (R02499, EC 1.1.1.145, 5.3.3.1). Catalysed by 3beta-hydroxy-Delta5-steroid dehydrogenase / steroid Delta-isomerase: 109951646.
  Estriol <=> 16alpha-Hydroxyestrone. Estriol + NAD+ <=> 16alpha-Hydroxyestrone + NADH + H+ (R04681, EC 1.1.1.62). Catalysed by 17beta-estradiol 17-dehydrogenase: hsd17b1; 17beta-estradiol 17-dehydrogenase / very-long-chain 3-oxoacyl-CoA reductase: hsd20b2, hsd17b12b, hsd17b12a; 17beta-estradiol 17-dehydrogenase / 3alpha(17beta)-hydroxysteroid dehydrogenase (NAD+): hsd17b2; 17beta-estradiol 17-dehydrogenase / 3alpha(17beta)-hydroxysteroid dehydrogenase (NAD+) / 3-oxoacyl-[acyl-carrier protein] reductase alpha subunit: hsd17b8; 17beta-estradiol 17-dehydrogenase / 3beta-hydroxysteroid 3-dehydrogenase: hsd17b7.
  Estriol <=> 16alpha-Hydroxyestrone. Estriol + NADP+ <=> 16alpha-Hydroxyestrone + NADPH + H+ (R04682, EC 1.1.1.62). Catalysed by 17beta-estradiol 17-dehydrogenase: hsd17b1; 17beta-estradiol 17-dehydrogenase / very-long-chain 3-oxoacyl-CoA reductase: hsd20b2, hsd17b12b, hsd17b12a; 17beta-estradiol 17-dehydrogenase / 3alpha(17beta)-hydroxysteroid dehydrogenase (NAD+): hsd17b2; 17beta-estradiol 17-dehydrogenase / 3alpha(17beta)-hydroxysteroid dehydrogenase (NAD+) / 3-oxoacyl-[acyl-carrier protein] reductase alpha subunit: hsd17b8; 17beta-estradiol 17-dehydrogenase / 3beta-hydroxysteroid 3-dehydrogenase: hsd17b7.

The pathway described above: Metabolic pathways - Monopterus albus (swamp eel)
KEGG pathway malb01100
